L_lactis_310 (DriesClose/Validation-PaRMMoSaHN): nitric oxide biosynthesis II (mammals)
Organism: an organism or community that the file does not name
6 reactions and 3 genes.

1. N-(omega)-Hydroxyarginine,NADPH:oxygen oxidoreductase (rxn00082_c0), EC 1.14.13.39
   2 O2 + NADPH + 2 N-(omega)-Hydroxyarginine → 2 H2O + H+ + NADP + 2 Citrulline + 2 NO  (cytosol)
   Genes: MAHDIM_01740

2. L-Citrulline:L-aspartate ligase (AMP-forming) (rxn01434_c0), EC 6.3.4.5
   ATP + Citrulline + L-Aspartate → PPi + 2 H+ + AMP + L-Argininosuccinate  (cytosol)
   Genes: MAHDIM_00955

3. 2-(Nomega-L-arginino)succinate arginine-lyase (fumarate-forming) (rxn00802_c0), EC 4.3.2.1
   L-Argininosuccinate ⇌ L-Arginine + Fumarate  (cytosol)
   Genes: MAHDIM_00960

4. L-Arginine,NADPH:oxygen oxidoreductase (nitric-oxide-forming) (rxn00399_c0), EC 1.14.13.39
   3 O2 + NADPH + 2 L-Arginine → 2 H2O + H+ + NADP + 2 Citrulline + 2 NO  (cytosol)
   Genes: MAHDIM_01740

5. L-Arginine,NADPH:oxygen oxidoreductase (N-(omega)-hydroxyarginine-forming) (rxn00400_c0), EC 1.14.13.39
   H+ + O2 + NADPH + L-Arginine → H2O + NADP + N-(omega)-Hydroxyarginine  (cytosol)
   Genes: MAHDIM_01740

6. L-Arginine,NADPH:oxygen oxidoreductase (nitric-oxide-forming) (rxn14058_c0), EC 1.14.13.39
   H+ + 4 O2 + 3 NADPH + 2 L-Arginine → 4 H2O + 3 NADP + 2 Citrulline + 2 NO  (cytosol)
   Genes: MAHDIM_01740